One subsystem of AGORA2 Helicobacter pylori Hp P 15, a genome-scale metabolic model of Helicobacter pylori Hp P 15, version 2.01: 15 reactions and 12 genes.
Reactions are grouped by the subsystem they have in other AGORA2 strains.

1. L-aspartate oxidase, EC 1.4.3.16
   L-aspartate + Fumarate -> H+ + Iminoaspartate + Succinate  (cytoplasm)

2. quinolinate synthase, EC 4.1.99.-
   Dihydroxyacetone phosphate + Iminoaspartate -> 2 H2O + phosphate + quinolinate(2-)  (cytoplasm)
   Genes: 992080.3.1558.peg

3. Nicotinate-Nucleotide Diphosphorylase (Carboxylating), EC 2.4.2.19
   2 H+ + 5-Phospho-alpha-D-ribose 1-diphosphate + quinolinate(2-) -> CO2 + Nicotinate D-ribonucleotide + Diphosphate  (cytoplasm)
   Genes: 992080.3.1557.peg

4. Nicotinate-Nucleotide Adenylyltransferase, EC 2.7.7.1, 2.7.7.18
   ATP + H+ + Nicotinate D-ribonucleotide -> Deamino-NAD+ + Diphosphate  (cytoplasm)
   Genes: 992080.3.1534.peg

5. NAD synthase (nh3), EC 6.3.1.5, 6.3.5.1
   ATP + Deamino-NAD+ + Ammonium -> AMP + H+ + NAD+ + Diphosphate  (cytoplasm)
   Genes: 992080.3.691.peg

6. Deamino-NAD+ Nucleotidohydrolase, EC 3.6.1.9
   Deamino-NAD+ + H2O <-> AMP + 2 H+ + Nicotinate D-ribonucleotide  (cytoplasm)
   Genes: WP_000708912.1

7. Nicotinate-nucleotide dimethylbenzimidazole phosphoribosyltransferase, EC 2.4.2.21
   5,6-Dimethylbenzimidazole + Nicotinate D-ribonucleotide -> N1-(5-Phospho-alpha-D-ribosyl)-5,6-dimethylbenzimidazole + H+ + Nicotinate  (cytoplasm)

8. NAPRTase, EC 2.4.2.11
   H+ + Nicotinate + 5-Phospho-alpha-D-ribose 1-diphosphate -> Nicotinate D-ribonucleotide + Diphosphate  (cytoplasm)
   Genes: WP_000559472.1

9. nucleotide phosphatase, EC 2.4.2.1
   H+ + Nicotinate + alpha-D-Ribose 1-phosphate <-> Nicotinate D-ribonucleoside + phosphate  (cytoplasm)
   Genes: AYS72_RS06540 or WP_000725420.1 or WP_000187667.1

10. NAD diphosphatase, EC 3.6.1.22, 3.6.1.9
   H2O + NAD+ -> AMP + 2 H+ + NMN  (cytoplasm)
   Genes: WP_000708912.1

11. nicotinamide-nucleotide adenylyltransferase, EC 2.7.7.1, 2.7.7.18
   ATP + H+ + NMN -> NAD+ + Diphosphate  (cytoplasm)
   Genes: AYS72_RS07365

12. NMN phosphatase, EC 3.1.3.2
   ADP + H+ + NMN -> ATP + N-Ribosylnicotinamide  (cytoplasm)
   Genes: AYS72_RS03460

13. Purine-Nucleoside Phosphorylase, EC 2.4.2.-, 2.4.2.1
   phosphate + N-Ribosylnicotinamide <-> H+ + Nicotinamide + alpha-D-Ribose 1-phosphate  (cytoplasm)
   Genes: AYS72_RS06540 or WP_000725420.1 or WP_000187667.1

14. NAD Kinase, EC 2.7.1.23
   ATP + NAD+ -> ADP + H+ + NADP+  (cytoplasm)
   Genes: AYS72_RS00695

15. NAD kinase (dTTP), EC 2.7.1.23
   dTTP + NAD+ -> dTDP + H+ + NADP+  (cytoplasm)
   Genes: AYS72_RS00695

Genes: WP_000708912.1, AYS72_RS00695, 992080.3.691.peg, WP_000559472.1, AYS72_RS07365, AYS72_RS03460, 992080.3.1534.peg, 992080.3.1557.peg, AYS72_RS06540, WP_000725420.1, WP_000187667.1, 992080.3.1558.peg

Subsystem: NAD metabolism